Lactobacillus paralimentarius DSM 13238 = JCM 10415 (Tjmoutinho/Lactobacillus): Reactions with no subsystem (part 1 of 2)
Organism: Companilactobacillus paralimentarius DSM 13238 = JCM 10415
260 reactions and 213 genes.

1. N-Acyl-L-aspartate amidohydrolase (rxn00390_c), EC 3.5.1.15
   H2O + N-Acyl-L-aspartate <-> L-Aspartate + Carboxylic acid  (cytosol)
   Genes: 1122151_._5_._peg_._2413

2. aminopeptidase (rxn12637_c), EC 3.4.13.18
   H2O + gly-asp-L <-> Glycine + L-Aspartate  (cytosol)
   Genes: 1122151_._5_._peg_._1169 or 1122151_._5_._peg_._1650

3. Gly-Phe aminopeptidase (rxn12846_c), EC 3.4.11.2
   H2O + Gly-Phe <-> Glycine + L-Phenylalanine  (cytosol)
   Genes: 1122151_._5_._peg_._1169 or 1122151_._5_._peg_._1650

4. aminopeptidase (rxn12641_c), EC 3.4.13.18
   H2O + L-alanylglycine <-> Glycine + L-Alanine  (cytosol)
   Genes: 1122151_._5_._peg_._1169 or 1122151_._5_._peg_._1650

5. Gly-Try aminopeptidase (rxn12847_c), EC 3.4.11.2
   H2O + Gly-Tyr <-> Glycine + L-Tyrosine  (cytosol)
   Genes: 1122151_._5_._peg_._1169 or 1122151_._5_._peg_._1650

6. aminopeptidase (rxn12646_c), EC 3.4.13.18
   H2O + Gly-Gln <-> Glycine + L-Glutamine  (cytosol)
   Genes: 1122151_._5_._peg_._1169 or 1122151_._5_._peg_._1650

7. Gly-Cys aminopeptidase (rxn12844_c), EC 3.4.11.2
   H2O + Gly-Cys <-> Glycine + L-Cysteine  (cytosol)
   Genes: 1122151_._5_._peg_._1169 or 1122151_._5_._peg_._1650

8. methionyl aminopeptidase (rxn12634_c)
   H2O + gly-glu-L <-> L-Glutamate + Glycine  (cytosol)
   Genes: 1122151_._5_._peg_._1169 or 1122151_._5_._peg_._1650

9. 10-Formyltetrahydrofolate:L-glutamate ligase (ADP-forming) (rxn01210_c), EC 6.3.2.12, 6.3.2.17
   ATP + L-Glutamate + 10-Formyltetrahydrofolate -> ADP + Phosphate + H+ + 10-Formyl-THF-L-glutamate  (cytosol)
   Genes: (1122151_._5_._peg_._2376 or 1122151_._5_._peg_._677) and (1122151_._5_._peg_._2376 or 1122151_._5_._peg_._677)

10. methionyl aminopeptidase (rxn12640_c)
   H2O + ala-L-glu-L <-> L-Glutamate + L-Alanine  (cytosol)
   Genes: 1122151_._5_._peg_._1169 or 1122151_._5_._peg_._1650

11. 4-Hydroxy-L-glutamate:2-oxoglutarate aminotransferase (rxn02339_c), EC 2.6.1.23
   2-Oxoglutarate + 4-Hydroxy-L-glutamate <-> L-Glutamate + 4-Hydroxy-2-oxoglutarate  (cytosol)
   Genes: 1122151_._5_._peg_._1426 or 1122151_._5_._peg_._1437 or 1122151_._5_._peg_._2079 or 1122151_._5_._peg_._950

12. ATP:L-glutamate 1-phosphotransferase (rxn00181_c), EC 2.7.2.13
   ATP + L-Glutamate + H+ <-> ADP + L-Glutamyl 1-phosphate  (cytosol)
   Genes: 1122151_._5_._peg_._917

13. GramPositiveBiomass auto biomass (bio1)
   41.2914 ATP + 0.00793966 NAD + 0.00793966 NADP + 0.00793966 CoA + 0.00793966 FAD + 0.00793966 Pyridoxal phosphate + 0.00793966 S-Adenosyl-L-methionine + 0.261005 L-Glutamate + 0.00793966 Heme + 0.00793966 Mn2+ + 0.409331 Glycine + 0.00793966 Zn2+ + 0.267561 L-Alanine + 0.0424026 GTP + 0.323695 L-Lysine + 0.148326 L-Aspartate + 0.00793966 GSH + 0.00793966 Sulfate + 0.193398 L-Arginine + 0.0261242 CTP + 0.261005 L-Glutamine + 0.216753 L-Serine + 0.00793966 TPP + 0.00793966 Cu2+ + 0.113498 L-Methionine + 0.0282247 UTP + 0.00793966 Ca2+ + 0.0544956 L-Tryptophan + 0.176189 L-Phenylalanine + 41.257 H+ + 0.11104 L-Tyrosine + 0.056954 L-Cysteine + 0.00793966 Tetrahydrofolate + 0.00793966 Cl- + 0.34746 L-Leucine + 0.0174435 dATP + 0.00793966 Putrescine + 0.0819482 L-Histidine + 0.161028 L-Proline + 0.148326 L-Asparagine + 0.00793966 Co2+ + 0.307716 L-Valine + 0.186842 L-Threonine + 0.00793966 Calomide + 0.00793966 10-Formyltetrahydrofolate + 0.00793966 K+ + 0.00793966 Riboflavin + 0.00943401 dGTP + 0.00793966 Mg + 0.00793966 Spermidine + 0.270429 L-Isoleucine + 0.00793966 5-Methyltetrahydrofolate + 0.00943401 dCTP + 0.0174435 TTP + 0.00793966 Siroheme + 0.00180606 Bactoprenyl diphosphate + 0.00793966 Fe2+ + 0.00793966 fe3 + 0.00180606 tcam + 0.00793966 ACP + 0.00793966 2-Demethylmenaquinone 8 + 0.00793966 Menaquinone 8 + 0.00858713 phosphatidylethanolamine dioctadecanoyl + 0.00858713 Phosphatidylglycerol dioctadecanoyl + 0.00793966 Ubiquinone-8 + 0.00180606 Peptidoglycan polymer (n subunits) + 0.00180606 glycerol teichoic acid (n=45), linked, unsubstituted + 0.00180606 glycerol teichoic acid (n=45), linked, D-ala substituted + 0.00180606 glycerol teichoic acid (n=45), linked, glucose substituted + 0.00858713 Diisoheptadecanoylphosphatidylethanolamine + 0.00858713 Dianteisoheptadecanoylphosphatidylethanolamine + 0.00858713 Diisoheptadecanoylphosphatidylglycerol + 0.00858713 Dianteisoheptadecanoylphosphatidylglycerol + 0.00180606 Stearoyllipoteichoic acid (n=24), linked, unsubstituted + 0.00180606 Isoheptadecanoyllipoteichoic acid (n=24), linked, unsubstituted + 0.00180606 Anteisoheptadecanoyllipoteichoic acid (n=24), linked, unsubstituted + 0.00180606 Stearoyllipoteichoic acid (n=24), linked, glucose substituted + 0.00180606 Isoheptadecanoyllipoteichoic acid (n=24), linked, glucose substituted + 0.00180606 Anteisoheptadecanoyllipoteichoic acid (n=24), linked, glucose substituted + 0.00180606 Stearoyllipoteichoic acid (n=24), linked, N-acetyl-D-glucosamine + 0.00180606 Isoheptadecanoyllipoteichoic acid (n=24), linked, N-acetyl-D-glucosamine + 0.00180606 Anteisoheptadecanoyllipoteichoic acid (n=24), linked, N-acetyl-D-glucosamine + 0.00180606 Stearoyllipoteichoic acid (n=24), linked, D-alanine substituted + 0.00180606 Isoheptadecanoyllipoteichoic acid (n=24), linked, D-alanine substituted + 0.00180606 Anteisoheptadecanoyllipoteichoic acid (n=24), linked, D-alanine substituted + 0.00858713 Stearoylcardiolipin (B. subtilis) + 0.00858713 Isoheptadecanoylcardiolipin (B. subtilis) + 0.00858713 Anteisoheptadecanoylcardiolipin (B. subtilis) + Protein biosynthesis + DNA replication + RNA transcription -> 45.354 H2O + 41.257 ADP + 41.2491 Phosphate + 0.184901 PPi + 0.00793966 Dimethylbenzimidazole + 0.00793966 Cobinamide + Biomass + 0.00793966 apo-ACP + 0.00722423 Peptidoglycan polymer (n-1 subunits)  (cytosol)

14. Peptidoglycan subunit synthesis (rxn10199_c)
   Undecaprenyl-diphospho-N-acetylmuramoyl--N-acetylglucosamine-L-ala-D-glu-meso-2-6-diaminopimeloyl-D-ala-D-ala + Peptidoglycan polymer (n-1 subunits) <-> Bactoprenyl diphosphate + Peptidoglycan polymer (n subunits)  (cytosol)
   Genes: 1122151_._5_._peg_._1344 or 1122151_._5_._peg_._1457 or 1122151_._5_._peg_._1823 or 1122151_._5_._peg_._1934

15. Teichoic acid (unsubstituted) export (rxn10194_c), EC 3.6.3.40
   Prenol-45n teichoic acid + Peptidoglycan polymer (n-1 subunits) -> H+ + Undecaprenylphosphate + glycerol teichoic acid (n=45), linked, unsubstituted  (cytosol)

16. Teichoic acid (D-alanine substituted) export (rxn10196_c), EC 3.6.3.40
   Prenol-45n teichoic acid-alanine substituted + Peptidoglycan polymer (n-1 subunits) -> H+ + Undecaprenylphosphate + glycerol teichoic acid (n=45), linked, D-ala substituted  (cytosol)

17. Teichoic acid (glucose substituted) export (rxn10195_c), EC 3.6.3.40
   Prenol-45n teichoic acid-glucose substituted + Peptidoglycan polymer (n-1 subunits) -> H+ + Undecaprenylphosphate + glycerol teichoic acid (n=45), linked, glucose substituted  (cytosol)

18. methionyl aminopeptidase (rxn12644_c)
   H2O + ala-L-Thr-L <-> L-Alanine + L-Threonine  (cytosol)
   Genes: 1122151_._5_._peg_._1169 or 1122151_._5_._peg_._1650

19. aminopeptidase (rxn12639_c), EC 3.4.13.18
   H2O + Ala-Gln <-> L-Alanine + L-Glutamine  (cytosol)
   Genes: 1122151_._5_._peg_._1169 or 1122151_._5_._peg_._1650

20. aminopeptidase (rxn12633_c), EC 3.4.13.18
   H2O + ala-L-asp-L <-> L-Alanine + L-Aspartate  (cytosol)
   Genes: 1122151_._5_._peg_._1169 or 1122151_._5_._peg_._1650

21. aminopeptidase (rxn12642_c), EC 3.4.13.18
   H2O + Ala-His <-> L-Alanine + L-Histidine  (cytosol)
   Genes: 1122151_._5_._peg_._1169 or 1122151_._5_._peg_._1650

22. methionyl aminopeptidase (rxn12636_c)
   H2O + H+ + met-L-ala-L <-> L-Alanine + L-Methionine  (cytosol)
   Genes: 1122151_._5_._peg_._1169 or 1122151_._5_._peg_._1650

23. aminopeptidase (rxn12635_c), EC 3.4.13.18
   H2O + Gly-Met <-> Glycine + L-Methionine  (cytosol)
   Genes: 1122151_._5_._peg_._1169 or 1122151_._5_._peg_._1650

24. Gly-Leu aminopeptidase (rxn12845_c), EC 3.4.11.2
   H2O + Gly-Leu <-> Glycine + L-Leucine  (cytosol)
   Genes: 1122151_._5_._peg_._1169 or 1122151_._5_._peg_._1650

25. methionyl aminopeptidase (rxn12645_c)
   H2O + gly-asn-L <-> Glycine + L-Asparagine  (cytosol)
   Genes: 1122151_._5_._peg_._1169 or 1122151_._5_._peg_._1650

26. N(alpha)-Benzyloxycarbonyl-L-leucine urethanehydrolase (rxn01854_c), EC 3.5.1.64
   H2O + H+ + N(alpha)-Benzyloxycarbonyl-L-leucine <-> CO2 + L-Leucine + Phenylcarbinol  (cytosol)
   Genes: 1122151_._5_._peg_._2098

27. thiazole phosphate synthesis (rxn09310_c)
   ATP + L-Tyrosine + L-Cysteine + 1-deoxy-D-xylulose5-phosphate -> H2O + CO2 + PPi + AMP + L-Alanine + 2 H+ + 4-Methyl-5--2-phosphoethyl-thiazole + 4-Hydroxy-benzylalcohol  (cytosol)
   Genes: 1122151_._5_._peg_._1013

28. O-Acylcarnitine acylhydrolase (rxn06062_c), EC 3.1.1.28
   H2O + O-Acylcarnitine <-> Carboxylic acid + H+ + Carnitine  (cytosol)
   Genes: 1122151_._5_._peg_._735

29. palmitoyl-lipoteichoic acid synthesis (n=24), linked, glucose substituted (rxn10298_c), EC 2.4.1.52
   24 UDP-glucose + Palmitoyllipoteichoic acid (n=24), linked, unsubstituted <-> 24 UDP + Palmitoyllipoteichoic acid (n=24), linked, glucose substituted  (cytosol)
   Genes: 1122151_._5_._peg_._1434

30. FACOAL160(ISO) (rxn05250_c), EC 6.2.1.3
   ATP + CoA + fa6 -> PPi + AMP + fa6coa  (cytosol)
   Genes: 1122151_._5_._peg_._2149 or 1122151_._5_._peg_._2156

31. DNA replication (rxn13783_c)
   -> DNA replication  (cytosol)
   Genes: (1122151_._5_._peg_._1918 or 1122151_._5_._peg_._2318) and 1122151_._5_._peg_._1100 and 1122151_._5_._peg_._1101 and 1122151_._5_._peg_._1109 and 1122151_._5_._peg_._1125 and 1122151_._5_._peg_._1131 and 1122151_._5_._peg_._1132 and 1122151_._5_._peg_._1144 and 1122151_._5_._peg_._1522 and 1122151_._5_._peg_._172 and 1122151_._5_._peg_._1737 and 1122151_._5_._peg_._1801 and 1122151_._5_._peg_._1911 and 1122151_._5_._peg_._1912 and 1122151_._5_._peg_._1915 and 1122151_._5_._peg_._1916 and 1122151_._5_._peg_._2227 and 1122151_._5_._peg_._23

32. ATP:guanidinoethyyl-methyl-phosphate phosphotransferase (rxn03046_c), EC 2.7.3.7
   ATP + Guanidinoethyl methyl phosphate <-> ADP + H+ + N'-Phosphoguanidinoethyl methyl phosphate  (cytosol)
   Genes: 1122151_._5_._peg_._1276

33. ATP:D-ribose-5-phosphate 1-phosphotransferase (rxn00771_c), EC 2.7.1.18
   ATP + H+ + ribose-5-phosphate <-> ADP + Ribose 1,5-bisphosphate  (cytosol)
   Genes: 1122151_._5_._peg_._1882

34. isopentadecanoyl-lipoteichoic acid synthesis (n=24), linked, glucose substituted (rxn10304_c), EC 2.4.1.52
   24 UDP-glucose + Isopentadecanoyllipoteichoic acid (n=24), linked, unsubstituted <-> 24 UDP + Isopentadecanoyllipoteichoic acid (n=24), linked, glucose substituted  (cytosol)
   Genes: 1122151_._5_._peg_._1434

35. isohexadecanoyl-phosphatidate cytidylyltransferase (rxn10225_c), EC 2.7.7.41
   CTP + 1,2-diisohexadecanoyl-sn-glycerol 3-phosphate <-> PPi + H+ + CDP-1,2-diisohexadecanoylglycerol  (cytosol)
   Genes: 1122151_._5_._peg_._319

36. isohexadecanoyl-CDPdiacylglycerol:sn-glycerol-3-phosphate 3-phosphatidyltransferase (rxn10264_c), EC 2.7.8.5
   Glycerol-3-phosphate + CDP-1,2-diisohexadecanoylglycerol <-> CMP + Diisohexadecanoylphosphatidylglycerophosphate  (cytosol)
   Genes: 1122151_._5_._peg_._744

37. rxn03463 (rxn03463_c), EC 2.4.99.8
   CMP-N-acetylneuraminate + GT1a <-> CMP + H+ + GQ1  (cytosol)
   Genes: 1122151_._5_._peg_._1743

38. Acylneuraminyl hydrolase (rxn03465_c), EC 3.2.1.18
   Neu5Ac + GT1b <-> H2O + GQ1  (cytosol)
   Genes: 1122151_._5_._peg_._1564 or 1122151_._5_._peg_._2052 or 1122151_._5_._peg_._54

39. Lactose galactohydrolase (rxn00816_c), EC 3.2.1.108, 3.2.1.23
   H2O + LACT <-> D-Glucose + Galactose  (cytosol)
   Genes: (1122151_._5_._peg_._100 or 1122151_._5_._peg_._101) or (1122151_._5_._peg_._100 or 1122151_._5_._peg_._101)

40. Maltodextrin glucosidase (maltopentaose) (rxn08934_c)
   H2O + Maltopentaose <-> D-Glucose + Maltotetraose  (cytosol)
   Genes: 1122151_._5_._peg_._107 or 1122151_._5_._peg_._552 or 1122151_._5_._peg_._74

41. Maltodextrin glucosidase (maltohexaose) (rxn08935_c)
   H2O + Maltohexaose <-> D-Glucose + Maltopentaose  (cytosol)
   Genes: 1122151_._5_._peg_._107 or 1122151_._5_._peg_._552 or 1122151_._5_._peg_._74

42. Maltodextrin glucosidase (maltotetraose) (rxn08933_c)
   H2O + Maltotetraose <-> D-Glucose + Amylotriose  (cytosol)
   Genes: 1122151_._5_._peg_._107 or 1122151_._5_._peg_._552 or 1122151_._5_._peg_._74

43. D-glucose aldose-ketose-isomerase (rxn00223_c), EC 5.3.1.5
   D-Glucose <-> D-Fructose  (cytosol)
   Genes: 1122151_._5_._peg_._2360

44. ATP:D-fructose 6-phosphotransferase (rxn00547_c), EC 2.7.1.1, 2.7.1.4
   ATP + D-Fructose <-> ADP + H+ + D-fructose-6-phosphate  (cytosol)
   Genes: 1122151_._5_._peg_._584

45. ITP:D-fructose-6-phosphate 1-phosphotransferase (rxn00557_c), EC 2.7.1.11
   ITP + D-fructose-6-phosphate <-> H+ + IDP + D-fructose-1,6-bisphosphate  (cytosol)
   Genes: 1122151_._5_._peg_._167

46. UTP:D-fructose-6-phosphate 1-phosphotransferase (rxn00556_c), EC 2.7.1.11
   UTP + D-fructose-6-phosphate <-> UDP + H+ + D-fructose-1,6-bisphosphate  (cytosol)
   Genes: 1122151_._5_._peg_._167

47. ADP:D-fructose-6-phosphate 1-phosphotransferase (rxn04043_c), EC 2.7.1.146
   ADP + D-fructose-6-phosphate <-> AMP + 2 H+ + D-fructose-1,6-bisphosphate  (cytosol)
   Genes: 1122151_._5_._peg_._1091 or 1122151_._5_._peg_._16

48. CTP:D-fructose-6-phosphate 1-phosphotransferase (rxn00554_c), EC 2.7.1.11
   CTP + D-fructose-6-phosphate <-> H+ + CDP + D-fructose-1,6-bisphosphate  (cytosol)
   Genes: 1122151_._5_._peg_._167

49. D-mannose-6-phosphate aldose-ketose-isomerase (rxn00559_c), EC 5.3.1.8
   D-mannose-6-phosphate <-> D-fructose-6-phosphate  (cytosol)
   Genes: 1122151_._5_._peg_._1503

50. D-glucose-6-phosphate aldose-ketose-isomerase (rxn00558_c), EC 5.3.1.9
   D-glucose-6-phosphate <-> D-fructose-6-phosphate  (cytosol)
   Genes: 1122151_._5_._peg_._2360

51. Maltodextrin glucosidase (maltoheptaose) (rxn08936_c)
   H2O + Maltoheptaose <-> D-Glucose + Maltohexaose  (cytosol)
   Genes: 1122151_._5_._peg_._107 or 1122151_._5_._peg_._552 or 1122151_._5_._peg_._74

52. beta-glucosidase (methyl-alpha-D-glucoside) (rxn09978_c), EC 3.2.1.21
   H2O + alpha-Methyl-D-glucoside <-> D-Glucose + Methanol  (cytosol)
   Genes: 1122151_._5_._peg_._1564 or 1122151_._5_._peg_._2052 or 1122151_._5_._peg_._54

53. beta-glucosidase (rxn09979_c), EC 3.2.1.21
   H2O + beta-Methylglucoside <-> D-Glucose + Methanol  (cytosol)
   Genes: 1122151_._5_._peg_._1564 or 1122151_._5_._peg_._2052 or 1122151_._5_._peg_._54

54. Gal-beta1->3GalNAc-beta1->4Gal-beta1->4Glc-beta1->1'Cer galactohydrolase (rxn03462_c), EC 3.2.1.23
   H2O + GA1 <-> Galactose + GA2  (cytosol)
   Genes: 1122151_._5_._peg_._100 or 1122151_._5_._peg_._101

55. rxn06752 (rxn06752_c), EC 3.2.1.18
   H2O + GM2 <-> Neu5Ac + GA2  (cytosol)
   Genes: 1122151_._5_._peg_._1564 or 1122151_._5_._peg_._2052 or 1122151_._5_._peg_._54

56. rxn06394 (rxn06394_c), EC 3.2.1.18
   Neu5Ac + LacCer <-> H2O + GM3  (cytosol)
   Genes: 1122151_._5_._peg_._1564 or 1122151_._5_._peg_._2052 or 1122151_._5_._peg_._54

57. rxn03467 (rxn03467_c), EC 3.2.1.18
   H2O + GT1b <-> Neu5Ac + GD1b  (cytosol)
   Genes: 1122151_._5_._peg_._1564 or 1122151_._5_._peg_._2052 or 1122151_._5_._peg_._54

58. rxn06760 (rxn06760_c), EC 3.2.1.18
   Neu5Ac + GM1 <-> H2O + GD1a  (cytosol)
   Genes: 1122151_._5_._peg_._1564 or 1122151_._5_._peg_._2052 or 1122151_._5_._peg_._54

59. rxn03185 (rxn03185_c), EC 2.4.99.8
   CMP-N-acetylneuraminate + GD1a <-> CMP + H+ + GT1b  (cytosol)
   Genes: 1122151_._5_._peg_._1743

60. rxn06759 (rxn06759_c), EC 2.4.99.8
   CMP-N-acetylneuraminate + GM1 <-> CMP + H+ + GD1b  (cytosol)
   Genes: 1122151_._5_._peg_._1743

61. ATP:nucleoside-phosphate phosphotransferase (rxn05814_c), EC 2.7.4.4
   ATP + Nucleoside phosphate <-> ADP + NDP  (cytosol)
   Genes: 1122151_._5_._peg_._1739

62. myristoyl-lipoteichoic acid synthesis (n=24), unlinked, D-alanine substituted (rxn10317_c)
   24 ATP + 24 D-Alanine + Myristoyllipoteichoic acid (n=24), linked, unsubstituted -> 24 PPi + 24 AMP + 50 H+ + Myristoyllipoteichoic acid (n=24), linked, D-alanine substituted  (cytosol)
   Genes: 1122151_._5_._peg_._2045

63. CDP-diacylglycerol synthetase (n-C14:1) (rxn08308_c), EC 2.7.7.41
   CTP + 1,2-ditetradec-7-enoyl-sn-glycerol 3-phosphate <-> PPi + H+ + CDP-1,2-ditetradec-7-enoylglycerol  (cytosol)
   Genes: 1122151_._5_._peg_._319

64. Phosphatidylglycerol synthase (n-C14:1) (rxn09110_c), EC 2.7.8.5
   Glycerol-3-phosphate + CDP-1,2-ditetradec-7-enoylglycerol <-> CMP + Phosphatidylglycerophosphate ditetradec-7-enoyl  (cytosol)
   Genes: 1122151_._5_._peg_._744

65. O3-acetyl-L-serine:thiosulfate 2-amino-2-carboxyethyltransferase (reducing, L-cysteine-forming) (rxn05733_c), EC 2.5.1.47, 2.5.1.49
   H2S2O3 + O-Acetyl-L-serine + trdrd -> Acetate + H+ + Sulfite + L-Cysteine + trdox  (cytosol)
   Genes: 1122151_._5_._peg_._1610

66. citrate oxaloacetate-lyase (forming acetate from the pro-S carboxymethyl group of citrate) (rxn00265_c), EC 4.1.3.6
   Citrate <-> Acetate + Oxaloacetate  (cytosol)
   Genes: 1122151_._5_._peg_._1597 or 1122151_._5_._peg_._1596 or 1122151_._5_._peg_._1598

67. Glycerophosphodiester phosphodiesterase (Glycerophosphoglycerol) (rxn08669_c), EC 3.1.4.46
   H2O + Glycerophosphoglycerol <-> H+ + Glycerol-3-phosphate + Glycerol  (cytosol)
   Genes: 1122151_._5_._peg_._199

68. isopentadecanoyl-CDPdiacylglycerol:sn-glycerol-3-phosphate 3-phosphatidyltransferase (rxn10262_c), EC 2.7.8.5
   Glycerol-3-phosphate + CDP-1,2-diisopentadecanoylglycerol <-> CMP + Diisopentadecanoylphosphatidylglycerophosphate  (cytosol)
   Genes: 1122151_._5_._peg_._744

69. anteisopentadecanoyl-CDPdiacylglycerol:sn-glycerol-3-phosphate 3-phosphatidyltransferase (rxn10263_c), EC 2.7.8.5
   Glycerol-3-phosphate + CDP-1,2-dianteisopentadecanoylglycerol <-> CMP + Dianteisopentadecanoylphosphatidylglycerophosphate  (cytosol)
   Genes: 1122151_._5_._peg_._744

70. Phosphatidylglycerol synthase (n-C16:0) (rxn09111_c), EC 2.7.8.5
   Glycerol-3-phosphate + CDP-1,2-dihexadecanoylglycerol <-> CMP + Phosphatidylglycerophosphate dihexadecanoyl  (cytosol)
   Genes: 1122151_._5_._peg_._744

71. Phosphatidylglycerol synthase (n-C18:1) (rxn09114_c), EC 2.7.8.5
   Glycerol-3-phosphate + CDP-1,2-dioctadec-11-enoylglycerol <-> CMP + Phosphatidylglycerophosphate dioctadec-11-enoyl  (cytosol)
   Genes: 1122151_._5_._peg_._744

72. glycerol-3-phosphate dehydrogenase (menaquinone-8) (rxn08557_c), EC 1.1.99.5
   Glycerol-3-phosphate + Menaquinone 8 -> Glycerone-phosphate + Menaquinol 8  (cytosol)
   Genes: 1122151_._5_._peg_._797

73. Phosphatidylglycerol synthase (n-C18:0) (rxn09113_c), EC 2.7.8.5
   Glycerol-3-phosphate + CDP-1,2-dioctadecanoylglycerol <-> CMP + Phosphatidylglycerophosphate dioctadecanoyl  (cytosol)
   Genes: 1122151_._5_._peg_._744

74. anteisoheptadecanoyl-CDPdiacylglycerol:sn-glycerol-3-phosphate 3-phosphatidyltransferase (rxn10260_c), EC 2.7.8.5
   Glycerol-3-phosphate + CDP-1,2-dianteisoheptadecanoylglycerol <-> CMP + Dianteisoheptadecanoylphosphatidylglycerophosphate  (cytosol)
   Genes: 1122151_._5_._peg_._744

75. anteisoheptadecanoyl-Phosphatidylglycerophosphate phosphohydrolase (rxn10266_c), EC 3.1.3.27
   H2O + Dianteisoheptadecanoylphosphatidylglycerophosphate -> Phosphate + H+ + Dianteisoheptadecanoylphosphatidylglycerol  (cytosol)

76. anteisoheptadecanoyl-cardiolipin synthase (rxn10338_c)
   2 Dianteisoheptadecanoylphosphatidylglycerol -> Glycerol + Anteisoheptadecanoylcardiolipin (B. subtilis)  (cytosol)

77. Phosphatidylglycerol synthase (n-C14:0) (rxn09109_c), EC 2.7.8.5
   Glycerol-3-phosphate + CDP-1,2-ditetradecanoylglycerol <-> CMP + Phosphatidylglycerophosphate ditetradecanoyl  (cytosol)
   Genes: 1122151_._5_._peg_._744

78. isoheptadecanoyl-CDPdiacylglycerol:sn-glycerol-3-phosphate 3-phosphatidyltransferase (rxn10259_c), EC 2.7.8.5
   Glycerol-3-phosphate + CDP-1,2-diisoheptadecanoylglycerol <-> CMP + Diisoheptadecanoylphosphatidylglycerophosphate  (cytosol)
   Genes: 1122151_._5_._peg_._744

79. isoheptadecanoyl-Phosphatidylglycerophosphate phosphohydrolase (rxn10265_c), EC 3.1.3.27
   H2O + Diisoheptadecanoylphosphatidylglycerophosphate -> Phosphate + H+ + Diisoheptadecanoylphosphatidylglycerol  (cytosol)

80. isoheptadecanoyl-cardiolipin synthase (rxn10337_c)
   2 Diisoheptadecanoylphosphatidylglycerol -> Glycerol + Isoheptadecanoylcardiolipin (B. subtilis)  (cytosol)

81. isotetradecanoyl-CDPdiacylglycerol:sn-glycerol-3-phosphate 3-phosphatidyltransferase (rxn10261_c), EC 2.7.8.5
   Glycerol-3-phosphate + CDP-1,2-diisotetradecanoylglycerol <-> CMP + Diisotetradecanoylphosphatidylglycerophosphate  (cytosol)
   Genes: 1122151_._5_._peg_._744

82. Phosphatidylglycerol synthase (n-C12:0) (rxn09108_c), EC 2.7.8.5
   Glycerol-3-phosphate + CDP-1,2-didodecanoylglycerol <-> CMP + Phosphatidylglycerophosphate didodecanoyl  (cytosol)
   Genes: 1122151_._5_._peg_._744

83. Phosphatidylglycerol synthase (n-C16:1) (rxn09112_c), EC 2.7.8.5
   Glycerol-3-phosphate + CDP-1,2-dihexadec-9-enoylglycerol <-> CMP + Phosphatidylglycerophosphate dihexadec-9-enoyl  (cytosol)
   Genes: 1122151_._5_._peg_._744

84. Lysophospholipase L2 (2-acylglycerophosphotidate, n-C18:0) (rxn08822_c), EC 3.1.1.5
   2 H+ + Glycerol-3-phosphate + ocdca -> H2O + 2-octadecanoyl-sn-glycerol 3-phosphate  (cytosol)

85. Phospholipase A1 (phosphatidate, n-C18:0) (periplasm) (rxn09128_c), EC 3.1.1.32
   H+ + ocdca + 2-octadecanoyl-sn-glycerol 3-phosphate -> H2O + 1,2-dioctadecanoyl-sn-glycerol 3-phosphate  (cytosol)

86. CDP-diacylglycerol synthetase (n-C18:0) (rxn08311_c), EC 2.7.7.41
   CTP + 1,2-dioctadecanoyl-sn-glycerol 3-phosphate <-> PPi + H+ + CDP-1,2-dioctadecanoylglycerol  (cytosol)
   Genes: 1122151_._5_._peg_._319

87. Phosphatidylserine syntase (n-C18:0) (rxn09210_c), EC 2.7.8.8
   L-Serine + CDP-1,2-dioctadecanoylglycerol -> CMP + 2 H+ + phosphatidylserine dioctadecanoyl  (cytosol)

88. Phosphatidylserine decarboxylase (n-C18:0) (rxn09202_c), EC 4.1.1.65
   2 H+ + phosphatidylserine dioctadecanoyl -> CO2 + phosphatidylethanolamine dioctadecanoyl  (cytosol)

89. diacylglycerol kinase (n-C18:0) (rxn08299_c), EC 2.7.1.107
   ADP + 1,2-dioctadecanoyl-sn-glycerol 3-phosphate -> ATP + 1,2-Diacyl-sn-glycerol dioctadecanoyl  (cytosol)

90. stearoyl-UDP-glucosyltransferase (monoglucosyl) (rxn10282_c)
   UDP-glucose + 1,2-Diacyl-sn-glycerol dioctadecanoyl -> UDP + Monoglucosyl-1,2 distearoylglycerol  (cytosol)

91. stearoyl-UDP-glucosyltransferase (diglucosyl) (rxn10273_c)
   UDP-glucose + Monoglucosyl-1,2 distearoylglycerol -> UDP + Diglucosyl-1,2 distearoylglycerol  (cytosol)

92. stearoyl-lipoteichoic acid synthesis (n=24), linked, unsubstituted (rxn10291_c), EC 2.7.8.12
   24 CDPglycerol + Diglucosyl-1,2 distearoylglycerol -> 24 CMP + 24 H+ + Stearoyllipoteichoic acid (n=24), linked, unsubstituted  (cytosol)

93. stearoyl-lipoteichoic acid synthesis (n=24), linked, glucose substituted (rxn10300_c), EC 2.4.1.52
   24 UDP-glucose + Stearoyllipoteichoic acid (n=24), linked, unsubstituted <-> 24 UDP + Stearoyllipoteichoic acid (n=24), linked, glucose substituted  (cytosol)
   Genes: 1122151_._5_._peg_._1434

94. stearoyl-lipoteichoic acid synthesis (n=24), unlinked, D-alanine substituted (rxn10318_c)
   24 ATP + 24 D-Alanine + Stearoyllipoteichoic acid (n=24), linked, unsubstituted -> 24 PPi + 24 AMP + 48 H+ + Stearoyllipoteichoic acid (n=24), linked, D-alanine substituted  (cytosol)
   Genes: 1122151_._5_._peg_._2045

95. stearoyl-lipoteichoic acid synthesis (n=24), linked, N-acetylglucosamine substituted (rxn10309_c), EC 2.7.8.-
   24 UDP-N-acetylglucosamine + Stearoyllipoteichoic acid (n=24), linked, unsubstituted -> 24 UDP + Stearoyllipoteichoic acid (n=24), linked, N-acetyl-D-glucosamine  (cytosol)

96. anteisoheptadecanoyl-glycerol-3-phosphate O-acyltransferase (rxn10206_c), EC 2.3.1.15
   Glycerol-3-phosphate + fa12coa -> CoA + 1-anteisoheptadecanoyl-sn-glycerol 3-phosphate  (cytosol)

97. anteisoheptadecanoyl-1-acylglycerol-3-phosphate O-acyltransferase (rxn10215_c), EC 2.3.1.51
   fa12coa + 1-anteisoheptadecanoyl-sn-glycerol 3-phosphate -> CoA + H+ + 1,2-dianteisoheptadecanoyl-sn-glycerol 3-phosphate  (cytosol)

98. anteisoheptadecanoyl-phosphatidate cytidylyltransferase (rxn10221_c), EC 2.7.7.41
   CTP + 1,2-dianteisoheptadecanoyl-sn-glycerol 3-phosphate <-> PPi + H+ + CDP-1,2-dianteisoheptadecanoylglycerol  (cytosol)
   Genes: 1122151_._5_._peg_._319

99. anteisoheptadecanoyl-CDPdiacylglycerol-serine O-phosphatidyltransferase (rxn10227_c), EC 2.7.8.8
   L-Serine + CDP-1,2-dianteisoheptadecanoylglycerol -> CMP + 2 H+ + Dianteisoheptadecanoylphosphatidylserine  (cytosol)

100. anteisoheptadecanoyl-phosphatidylserine decarboxylase (rxn10233_c), EC 4.1.1.65
   2 H+ + Dianteisoheptadecanoylphosphatidylserine -> CO2 + Dianteisoheptadecanoylphosphatidylethanolamine  (cytosol)

101. anteisoheptadecanoyl-Diacylglycerol kinase (rxn10254_c), EC 2.7.1.107
   ADP + 1,2-dianteisoheptadecanoyl-sn-glycerol 3-phosphate -> ATP + 1,2-Dianteisoheptadecanoyl-sn-glycerol  (cytosol)

102. anteisoheptadecanoyl-UDP-glucosyltransferase (monoglucosyl) (rxn10284_c)
   UDP-glucose + 1,2-Dianteisoheptadecanoyl-sn-glycerol -> UDP + Monoglucosyl-1,2 dianteisoheptadecanoylglycerol  (cytosol)

103. anteisoheptadecanoyl-UDP-glucosyltransferase (diglucosyl) (rxn10275_c)
   UDP-glucose + Monoglucosyl-1,2 dianteisoheptadecanoylglycerol -> UDP + Diglucosyl-1,2 dianteisoheptadecanoylglycerol  (cytosol)

104. anteisoheptadecanoyl-lipoteichoic acid synthesis (n=24), linked, unsubstituted (rxn10293_c), EC 2.7.8.12
   24 CDPglycerol + Diglucosyl-1,2 dianteisoheptadecanoylglycerol -> 24 CMP + 24 H+ + Anteisoheptadecanoyllipoteichoic acid (n=24), linked, unsubstituted  (cytosol)

105. anteisoheptadecanoyl-lipoteichoic acid synthesis (n=24), linked, glucose substituted (rxn10302_c), EC 2.4.1.52
   24 UDP-glucose + Anteisoheptadecanoyllipoteichoic acid (n=24), linked, unsubstituted <-> 24 UDP + Anteisoheptadecanoyllipoteichoic acid (n=24), linked, glucose substituted  (cytosol)
   Genes: 1122151_._5_._peg_._1434

106. anteisoheptadecanoyl-lipoteichoic acid synthesis (n=24), unlinked, D-alanine substituted (rxn10320_c)
   24 ATP + 24 D-Alanine + Anteisoheptadecanoyllipoteichoic acid (n=24), linked, unsubstituted -> 24 PPi + 24 AMP + 48 H+ + Anteisoheptadecanoyllipoteichoic acid (n=24), linked, D-alanine substituted  (cytosol)
   Genes: 1122151_._5_._peg_._2045

107. anteisoheptadecanoyl-lipoteichoic acid synthesis (n=24), linked, N-acetylglucosamine substituted (rxn10311_c), EC 2.7.8.-
   24 UDP-N-acetylglucosamine + Anteisoheptadecanoyllipoteichoic acid (n=24), linked, unsubstituted -> 24 UDP + Anteisoheptadecanoyllipoteichoic acid (n=24), linked, N-acetyl-D-glucosamine  (cytosol)

108. isoheptadecanoyl-glycerol-3-phosphate O-acyltransferase (rxn10205_c), EC 2.3.1.15
   Glycerol-3-phosphate + fa11coa -> CoA + 1-isoheptadecanoyl-sn-glycerol 3-phosphate  (cytosol)

109. isoheptadecanoyl-1-acylglycerol-3-phosphate O-acyltransferase (rxn10214_c), EC 2.3.1.51
   fa11coa + 1-isoheptadecanoyl-sn-glycerol 3-phosphate -> CoA + H+ + 1,2-diisoheptadecanoyl-sn-glycerol 3-phosphate  (cytosol)

110. isoheptadecanoyl-phosphatidate cytidylyltransferase (rxn10220_c), EC 2.7.7.41
   CTP + 1,2-diisoheptadecanoyl-sn-glycerol 3-phosphate <-> PPi + H+ + CDP-1,2-diisoheptadecanoylglycerol  (cytosol)
   Genes: 1122151_._5_._peg_._319

111. isoheptadecanoyl-CDPdiacylglycerol-serine O-phosphatidyltransferase (rxn10226_c), EC 2.7.8.8
   L-Serine + CDP-1,2-diisoheptadecanoylglycerol -> CMP + 2 H+ + Diisoheptadecanoylphosphatidylserine  (cytosol)

112. isoheptadecanoyl-phosphatidylserine decarboxylase (rxn10232_c), EC 4.1.1.65
   2 H+ + Diisoheptadecanoylphosphatidylserine -> CO2 + Diisoheptadecanoylphosphatidylethanolamine  (cytosol)

113. isoheptadecanoyl-Diacylglycerol kinase (rxn10253_c), EC 2.7.1.107
   ADP + 1,2-diisoheptadecanoyl-sn-glycerol 3-phosphate -> ATP + 1,2-Diisoheptadecanoyl-sn-glycerol  (cytosol)

114. isoheptadecanoyl-UDP-glucosyltransferase (monoglucosyl) (rxn10283_c)
   UDP-glucose + 1,2-Diisoheptadecanoyl-sn-glycerol -> UDP + Monoglucosyl-1,2 diisoheptadecanoylglycerol  (cytosol)

115. isoheptadecanoyl-UDP-glucosyltransferase (diglucosyl) (rxn10274_c)
   UDP-glucose + Monoglucosyl-1,2 diisoheptadecanoylglycerol -> UDP + Diglucosyl-1,2 diisoheptadecanoylglycerol  (cytosol)

116. isoheptadecanoyl-lipoteichoic acid synthesis (n=24), linked, unsubstituted (rxn10292_c), EC 2.7.8.12
   24 CDPglycerol + Diglucosyl-1,2 diisoheptadecanoylglycerol -> 24 CMP + 24 H+ + Isoheptadecanoyllipoteichoic acid (n=24), linked, unsubstituted  (cytosol)

117. isoheptadecanoyl-lipoteichoic acid synthesis (n=24), linked, glucose substituted (rxn10301_c), EC 2.4.1.52
   24 UDP-glucose + Isoheptadecanoyllipoteichoic acid (n=24), linked, unsubstituted <-> 24 UDP + Isoheptadecanoyllipoteichoic acid (n=24), linked, glucose substituted  (cytosol)
   Genes: 1122151_._5_._peg_._1434

118. isoheptadecanoyl-lipoteichoic acid synthesis (n=24), unlinked, D-alanine substituted (rxn10319_c)
   24 ATP + 24 D-Alanine + Isoheptadecanoyllipoteichoic acid (n=24), linked, unsubstituted -> 24 PPi + 24 AMP + 48 H+ + Isoheptadecanoyllipoteichoic acid (n=24), linked, D-alanine substituted  (cytosol)
   Genes: 1122151_._5_._peg_._2045

119. isoheptadecanoyl-lipoteichoic acid synthesis (n=24), linked, N-acetylglucosamine substituted (rxn10310_c), EC 2.7.8.-
   24 UDP-N-acetylglucosamine + Isoheptadecanoyllipoteichoic acid (n=24), linked, unsubstituted -> 24 UDP + Isoheptadecanoyllipoteichoic acid (n=24), linked, N-acetyl-D-glucosamine  (cytosol)

120. rxn02687 (rxn02687_c), EC 1.1.1.379, 1.2.1.-
   NAD + (R)-Mandelate <-> NADH + H+ + Benzoylformate  (cytosol)
   Genes: 1122151_._5_._peg_._951

121. ATP:sedoheptulose 1-phosphotransferase (rxn02703_c), EC 2.7.1.3
   ATP + Volemulose <-> ADP + Sedoheptulose 1-phosphate  (cytosol)
   Genes: 1122151_._5_._peg_._1254

122. reduced-riboflavin:NAD+ oxidoreductase (rxn08521_c), EC 1.5.1.30, 1.5.1.41
   NADH + 2 H+ + Riboflavin <-> NAD + Reduced riboflavin  (cytosol)
   Genes: 1122151_._5_._peg_._1746

123. 2-Acetolactate carboxy-lyase (rxn02113_c), EC 4.1.1.5
   H+ + ALCTT -> CO2 + ACTN  (cytosol)
   Genes: 1122151_._5_._peg_._248

124. NAD kinase (dTTP) (rxn10060_c), EC 2.7.1.23
   NAD + TTP <-> NADP + H+ + dTDP  (cytosol)
   Genes: 1122151_._5_._peg_._730

125. methionyl aminopeptidase (rxn12638_c)
   H2O + gly-pro-L -> Glycine + L-Proline  (cytosol)
   Genes: 1122151_._5_._peg_._1169 or 1122151_._5_._peg_._1650

126. FACOAL150(anteiso) (rxn05248_c), EC 6.2.1.3
   ATP + CoA + fa4 -> PPi + AMP + fa4coa  (cytosol)
   Genes: 1122151_._5_._peg_._2149 or 1122151_._5_._peg_._2156

127. isotetradecanoyl-phosphatidate cytidylyltransferase (rxn10222_c), EC 2.7.7.41
   CTP + 1,2-diisotetradecanoyl-sn-glycerol 3-phosphate <-> PPi + H+ + CDP-1,2-diisotetradecanoylglycerol  (cytosol)
   Genes: 1122151_._5_._peg_._319

128. lactate oxidation (rxn08792_c), EC 1.1.2.3
   L-Lactate + Ubiquinone-8 -> Pyruvate + Ubiquinol-8  (cytosol)
   Genes: 1122151_._5_._peg_._2001 or 1122151_._5_._peg_._813